Transport, extracellular in Clostridium butyricum 60E 3 (part 1 of 2)
Subsystem of AGORA2 Clostridium butyricum 60E 3, a genome-scale metabolic model of Clostridium butyricum 60E 3, version 2.01. It holds 177 reactions and 224 genes.

1. S-Propane-1,2-diol facilitated transport
   (S)-propane-1,2-diol [extracellular space] <-> (S)-propane-1,2-diol [cytosol]

2. 4-aminobenzoic acid transport via proton symport
   4-Aminobenzoate [extracellular space] + H+ [extracellular space] -> 4-Aminobenzoate [cytosol] + H+ [cytosol]

3. Acetaldehyde Reversible Transport
   Acetaldehyde [extracellular space] <-> Acetaldehyde [cytosol]

4. N-Acetyl-D-glucosamine transport via PEP:Pyr PTS, EC 2.7.1.69
   N-acetyl-D-glucosamine [extracellular space] + Phosphoenolpyruvate [cytosol] -> N-acetyl-D-glucosamine 6-phosphate(2-) [cytosol] + Pyruvate [cytosol]
   Genes: HMPREF1084_RS00910 and unknown gene and HMPREF1084_RS17955 and HMPREF1084_RS00910

5. Transport of Pyruvate Reversible via Proton Symport
   H+ [extracellular space] + Pyruvate [extracellular space] <-> H+ [cytosol] + Pyruvate [cytosol]

6. acetate transporter
   Acetate [extracellular space] <-> Acetate [cytosol]

7. Adenosylcobalamin transport via ABC system
   Adenosylcobalamin [extracellular space] + ATP [cytosol] + H2O [cytosol] -> Adenosylcobalamin [cytosol] + ADP [cytosol] + H+ [cytosol] + phosphate [cytosol]
   Genes: 997898.4.2229_55.peg or 997898.4.2230_56.peg or 997898.4.2231_54.peg

8. L-alanyl-L-aspartate transport via ABC system
   L-alanyl-L-aspartate [extracellular space] + ATP [cytosol] + H2O [cytosol] -> ADP [cytosol] + L-alanyl-L-aspartate [cytosol] + H+ [cytosol] + phosphate [cytosol]
   Genes: (HMPREF1084_RS03570 or HMPREF1084_RS20540 or HMPREF1084_RS00670 or HMPREF1084_RS03610 or HMPREF1084_RS16490) or (HMPREF1084_RS00660 or HMPREF1084_RS20530 or HMPREF1084_RS03560) or (HMPREF1084_RS00665 or HMPREF1084_RS20535 or HMPREF1084_RS03565 or HMPREF1084_RS16485 or HMPREF1084_RS03605) or HMPREF1084_RS16470 or (HMPREF1084_RS20520 or HMPREF1084_RS18665 or HMPREF1084_RS00650 or HMPREF1084_RS03575 or HMPREF1084_RS03600)

9. L-alanyl-L-glutamine transport via ABC system
   L-alanyl-L-glutamine [extracellular space] + ATP [cytosol] + H2O [cytosol] -> ADP [cytosol] + L-alanyl-L-glutamine [cytosol] + H+ [cytosol] + phosphate [cytosol]
   Genes: (HMPREF1084_RS03610 or HMPREF1084_RS00670 or HMPREF1084_RS16490 or HMPREF1084_RS03570 or HMPREF1084_RS20540) or (HMPREF1084_RS20530 or HMPREF1084_RS03560 or HMPREF1084_RS00660) or (HMPREF1084_RS20535 or HMPREF1084_RS03565 or HMPREF1084_RS16485 or HMPREF1084_RS03605 or HMPREF1084_RS00665) or HMPREF1084_RS16470 or (HMPREF1084_RS20520 or HMPREF1084_RS18665 or HMPREF1084_RS00650 or HMPREF1084_RS03575 or HMPREF1084_RS03600)

10. L-alanyl-L-glutamate transport via ABC system
   L-alanyl-L-glutamate [extracellular space] + ATP [cytosol] + H2O [cytosol] -> ADP [cytosol] + L-alanyl-L-glutamate [cytosol] + H+ [cytosol] + phosphate [cytosol]
   Genes: (HMPREF1084_RS16490 or HMPREF1084_RS03610 or HMPREF1084_RS00670 or HMPREF1084_RS20540 or HMPREF1084_RS03570) or (HMPREF1084_RS00660 or HMPREF1084_RS03560 or HMPREF1084_RS20530) or (HMPREF1084_RS20535 or HMPREF1084_RS03605 or HMPREF1084_RS03565 or HMPREF1084_RS16485 or HMPREF1084_RS00665) or HMPREF1084_RS16470 or (HMPREF1084_RS03600 or HMPREF1084_RS03575 or HMPREF1084_RS00650 or HMPREF1084_RS18665 or HMPREF1084_RS20520)

11. L-alanylglycine transport via ABC system
   L-alanylglycine [extracellular space] + ATP [cytosol] + H2O [cytosol] -> ADP [cytosol] + L-alanylglycine [cytosol] + H+ [cytosol] + phosphate [cytosol]
   Genes: (HMPREF1084_RS20540 or HMPREF1084_RS03570 or HMPREF1084_RS16490 or HMPREF1084_RS00670 or HMPREF1084_RS03610) or (HMPREF1084_RS03560 or HMPREF1084_RS20530 or HMPREF1084_RS00660) or (HMPREF1084_RS00665 or HMPREF1084_RS20535 or HMPREF1084_RS03605 or HMPREF1084_RS03565 or HMPREF1084_RS16485) or HMPREF1084_RS16470 or (HMPREF1084_RS20520 or HMPREF1084_RS00650 or HMPREF1084_RS18665 or HMPREF1084_RS03575 or HMPREF1084_RS03600)

12. L-alanyl-L-histidine transport via ABC system
   L-alanyl-L-histidine [extracellular space] + ATP [cytosol] + H2O [cytosol] -> ADP [cytosol] + L-alanyl-L-histidine [cytosol] + H+ [cytosol] + phosphate [cytosol]
   Genes: (HMPREF1084_RS20540 or HMPREF1084_RS03570 or HMPREF1084_RS16490 or HMPREF1084_RS00670 or HMPREF1084_RS03610) or (HMPREF1084_RS03560 or HMPREF1084_RS20530 or HMPREF1084_RS00660) or (HMPREF1084_RS03565 or HMPREF1084_RS16485 or HMPREF1084_RS03605 or HMPREF1084_RS20535 or HMPREF1084_RS00665) or HMPREF1084_RS16470 or (HMPREF1084_RS18665 or HMPREF1084_RS00650 or HMPREF1084_RS03575 or HMPREF1084_RS20520 or HMPREF1084_RS03600)

13. L-alanyl-L-leucine transport via ABC system
   L-alanyl-L-leucine [extracellular space] + ATP [cytosol] + H2O [cytosol] -> ADP [cytosol] + L-alanyl-L-leucine [cytosol] + H+ [cytosol] + phosphate [cytosol]
   Genes: (HMPREF1084_RS16490 or HMPREF1084_RS03610 or HMPREF1084_RS00670 or HMPREF1084_RS20540 or HMPREF1084_RS03570) or (HMPREF1084_RS03560 or HMPREF1084_RS20530 or HMPREF1084_RS00660) or (HMPREF1084_RS20535 or HMPREF1084_RS03605 or HMPREF1084_RS16485 or HMPREF1084_RS03565 or HMPREF1084_RS00665) or HMPREF1084_RS16470 or (HMPREF1084_RS03600 or HMPREF1084_RS03575 or HMPREF1084_RS00650 or HMPREF1084_RS18665 or HMPREF1084_RS20520)

14. L-alanyl-L-threonine transport via ABC system
   L-alanyl-L-threonine [extracellular space] + ATP [cytosol] + H2O [cytosol] -> ADP [cytosol] + L-alanyl-L-threonine [cytosol] + H+ [cytosol] + phosphate [cytosol]
   Genes: (HMPREF1084_RS20540 or HMPREF1084_RS03570 or HMPREF1084_RS16490 or HMPREF1084_RS00670 or HMPREF1084_RS03610) or (HMPREF1084_RS03560 or HMPREF1084_RS20530 or HMPREF1084_RS00660) or (HMPREF1084_RS00665 or HMPREF1084_RS20535 or HMPREF1084_RS16485 or HMPREF1084_RS03565 or HMPREF1084_RS03605) or HMPREF1084_RS16470 or (HMPREF1084_RS03600 or HMPREF1084_RS03575 or HMPREF1084_RS00650 or HMPREF1084_RS18665 or HMPREF1084_RS20520)

15. L-Alanine Reversible Transport via Proton Symport
   L-alanine [extracellular space] + H+ [extracellular space] <-> L-alanine [cytosol] + H+ [cytosol]
   Genes: HMPREF1084_RS19265

16. Allatoin transport in via proton symport
   Allantoin [extracellular space] + H+ [extracellular space] <-> Allantoin [cytosol] + H+ [cytosol]
   Genes: HMPREF1084_RS11920

17. arbutin transport via PEP:Pyr PTS
   Arbutin [extracellular space] + Phosphoenolpyruvate [cytosol] -> Arbutin 6-phosphate [cytosol] + Pyruvate [cytosol]
   Genes: (HMPREF1084_RS10825 or HMPREF1084_RS09170 or HMPREF1084_RS03080) and unknown gene and HMPREF1084_RS17955 and (HMPREF1084_RS03080 or HMPREF1084_RS09170 or HMPREF1084_RS10825) and (HMPREF1084_RS03080 or HMPREF1084_RS09170 or HMPREF1084_RS10825)

18. L-arabinose transport via ABC system, EC 3.6.3.17
   L-arabinose [extracellular space] + ATP [cytosol] + H2O [cytosol] -> ADP [cytosol] + L-arabinose [cytosol] + H+ [cytosol] + phosphate [cytosol]
   Genes: (HMPREF1084_RS06505 and (HMPREF1084_RS11170 or HMPREF1084_RS06510) and HMPREF1084_RS06515) or (HMPREF1084_RS14205 or HMPREF1084_RS00740) or (unknown gene and HMPREF1084_RS01220 and unknown gene)

19. Biotin transport via ABC system
   ATP [cytosol] + Biotin [extracellular space] + H2O [cytosol] -> ADP [cytosol] + Biotin [cytosol] + H+ [cytosol] + phosphate [cytosol]
   Genes: 997898.4.175_16.peg or 997898.4.4131_16.peg

20. butanesulfonate transport via ABC system
   ATP [cytosol] + butanesulfonate [extracellular space] + H2O [cytosol] -> ADP [cytosol] + butanesulfonate [cytosol] + H+ [cytosol] + phosphate [cytosol]
   Genes: unknown gene and HMPREF1084_RS02240 and unknown gene

21. Butyrate Transport via Proton Symport, Reversible
   Butyrate [extracellular space] + H+ [extracellular space] <-> Butyrate [cytosol] + H+ [cytosol]

22. Benzamide transport via proton symport
   Benzamide [extracellular space] + H+ [extracellular space] <-> Benzamide [cytosol] + H+ [cytosol]

23. beta-glucuronidase reaction product export Benzoate
   benzoate [cytosol] -> benzoate [extracellular space]

24. Lysine/Cadaverine antiporter
   1,5-Diaminopentane [cytosol] + H+ [extracellular space] + L-lysine [extracellular space] <-> 1,5-Diaminopentane [extracellular space] + H+ [cytosol] + L-lysine [cytosol]
   Genes: HMPREF1084_RS01930

25. Calcium transport via proton antiport, irreversible
   calcium(2+) [extracellular space] + H+ [cytosol] -> calcium(2+) [cytosol] + H+ [extracellular space]
   Genes: WP_002580357.1 or HMPREF1084_RS06585

26. Cob(1)alamin transport via ABC system, EC 3.6.3.33
   ATP [cytosol] + Cob(I)alamin [extracellular space] + H2O [cytosol] -> ADP [cytosol] + Cob(I)alamin [cytosol] + H+ [cytosol] + phosphate [cytosol]
   Genes: HMPREF1084_RS10865 and unknown gene and HMPREF1084_RS10860 and HMPREF1084_RS10870

27. Cob(II)alamin transport via ABC system
   ATP [cytosol] + Cob(II)alamin [extracellular space] + H2O [cytosol] -> ADP [cytosol] + Cob(II)alamin [cytosol] + H+ [cytosol] + phosphate [cytosol]
   Genes: HMPREF1084_RS10865 and HMPREF1084_RS10860 and HMPREF1084_RS10870

28. cadmium transport out via ABC system, EC 3.6.3.3, 3.6.3.46
   ATP [cytosol] + Cadmium [cytosol] + H2O [cytosol] -> ADP [cytosol] + Cadmium [extracellular space] + H+ [cytosol] + phosphate [cytosol]
   Genes: HMPREF1084_RS16955 or HMPREF1084_RS04860 or HMPREF1084_RS18495 or HMPREF1084_RS01465

29. cellobiose transport via PEPPyr PTS
   cellobiose [extracellular space] + Phosphoenolpyruvate [cytosol] -> 6-Phospho-beta-D-glucosyl-(1,4)-D-glucose [cytosol] + Pyruvate [cytosol]
   Genes: ((HMPREF1084_RS00235 or HMPREF1084_RS19200 or HMPREF1084_RS11300 or HMPREF1084_RS00170 or HMPREF1084_RS18480) and (HMPREF1084_RS18465 or HMPREF1084_RS00175 or HMPREF1084_RS11305 or HMPREF1084_RS11755 or HMPREF1084_RS16250 or HMPREF1084_RS19190 or HMPREF1084_RS00225)) or (HMPREF1084_RS00230 or HMPREF1084_RS19195 or HMPREF1084_RS00180 or HMPREF1084_RS18460 or HMPREF1084_RS11295)

30. L-cysteinylglycine transport via ABC system
   ATP [cytosol] + L-cysteinylglycine [extracellular space] + H2O [cytosol] -> ADP [cytosol] + L-cysteinylglycine [cytosol] + H+ [cytosol] + phosphate [cytosol]
   Genes: (HMPREF1084_RS20540 or HMPREF1084_RS03570 or HMPREF1084_RS16490 or HMPREF1084_RS00670 or HMPREF1084_RS03610) or (HMPREF1084_RS20530 or HMPREF1084_RS03560 or HMPREF1084_RS00660) or (HMPREF1084_RS03605 or HMPREF1084_RS16485 or HMPREF1084_RS03565 or HMPREF1084_RS20535 or HMPREF1084_RS00665) or HMPREF1084_RS16470 or (HMPREF1084_RS03600 or HMPREF1084_RS03575 or HMPREF1084_RS00650 or HMPREF1084_RS18665 or HMPREF1084_RS20520)

31. CO2 Transporter via Diffusion
   CO2 [extracellular space] <-> CO2 [cytosol]

32. cobalt transport in/out via permease (no H+)
   Co2+ [cytosol] <-> Co2+ [extracellular space]
   Genes: HMPREF1084_RS17565

33. chromate transport out via proton antiport
   chromate [cytosol] + H+ [extracellular space] <-> chromate [extracellular space] + H+ [cytosol]
   Genes: HMPREF1084_RS10320 or HMPREF1084_RS10135 or HMPREF1084_RS10140

34. cytosine transport in via proton symport
   cytosine [extracellular space] + H+ [extracellular space] -> cytosine [cytosol] + H+ [cytosol]
   Genes: HMPREF1084_RS11920

35. D-Alanine Transport via Proton Symport
   D-alanine [extracellular space] + H+ [extracellular space] <-> D-alanine [cytosol] + H+ [cytosol]
   Genes: HMPREF1084_RS19265

36. Dextrin uptake via ABC transporter
   ATP [cytosol] + Dextrin [extracellular space] + H2O [cytosol] -> ADP [cytosol] + Dextrin [cytosol] + H+ [cytosol] + phosphate [cytosol]

37. Gemcitabine (2,2-difluorodeoxycytidine) Purine nucleoside ABC transporter
   ATP [cytosol] + Gemcitabine [extracellular space] + H2O [cytosol] -> ADP [cytosol] + Gemcitabine [cytosol] + H+ [cytosol] + phosphate [cytosol]

38. 2,2-Difluorodeoxyuridine export
   2,2-Difluorodeoxyuridine [cytosol] -> 2,2-Difluorodeoxyuridine [extracellular space]

39. Deoxyribose transport via ABC system
   ATP [cytosol] + 2-deoxy-D-ribose [extracellular space] + H2O [cytosol] -> ADP [cytosol] + 2-deoxy-D-ribose [cytosol] + H+ [cytosol] + phosphate [cytosol]
   Genes: HMPREF1084_RS13110 and HMPREF1084_RS13095 and HMPREF1084_RS13105 and HMPREF1084_RS13100

40. D-Lactate Transport via Proton Symport
   H+ [extracellular space] + D-lactate [extracellular space] <-> H+ [cytosol] + D-lactate [cytosol]

41. ethanesulfonate transport via ABC system
   ATP [cytosol] + ethanesulfonate [extracellular space] + H2O [cytosol] -> ADP [cytosol] + ethanesulfonate [cytosol] + H+ [cytosol] + phosphate [cytosol]
   Genes: HMPREF1084_RS02240 and unknown genes

42. ethanol reversible transport via proton symport
   Ethanol [extracellular space] + H+ [extracellular space] <-> Ethanol [cytosol] + H+ [cytosol]

43. iron (II) transport via ABC system
   ATP [cytosol] + Fe2+ [extracellular space] + H2O [cytosol] -> ADP [cytosol] + Fe2+ [cytosol] + H+ [cytosol] + phosphate [cytosol]
   Genes: HMPREF1084_RS10265 or HMPREF1084_RS13120 or HMPREF1084_RS04685 or WP_002581701.1 or WP_002581119.1

44. iron (III) transport via ABC system, EC 3.6.3.30
   ATP [cytosol] + Fe3+ [extracellular space] + H2O [cytosol] -> ADP [cytosol] + Fe3+ [cytosol] + H+ [cytosol] + phosphate [cytosol]

45. Ferrichrome transport via ABC module
   ATP [cytosol] + Ferrichrome [extracellular space] + H2O [cytosol] -> ADP [cytosol] + Ferrichrome [cytosol] + H+ [cytosol] + phosphate [cytosol]
   Genes: unknown genes and HMPREF1084_RS13275

46. Folate Transport by ABCa11
   ATP [cytosol] + Folate [cytosol] + H2O [cytosol] -> ADP [cytosol] + Folate [extracellular space] + H+ [cytosol] + phosphate [cytosol]
   Genes: 997898.4.3664_27.peg or 997898.4.3665_27.peg or 997898.4.3666_26.peg

47. formate transport in via proton symport
   Formate [extracellular space] + H+ [extracellular space] <-> Formate [cytosol] + H+ [cytosol]
   Genes: HMPREF1084_RS12525 or HMPREF1084_RS18330

48. D-fructose transport via PEP:Pyr PTS
   D-Fructose [extracellular space] + Phosphoenolpyruvate [cytosol] -> D-Fructose 1-phosphate [cytosol] + Pyruvate [cytosol]
   Genes: HMPREF1084_RS06945 and HMPREF1084_RS06945 and unknown gene and HMPREF1084_RS17955 and HMPREF1084_RS06945

49. Transport of D-Fructose via Uniport
   D-Fructose [extracellular space] <-> D-Fructose [cytosol]

50. fumarate irreversible transport via symport
   Fumarate [extracellular space] + H+ [extracellular space] -> Fumarate [cytosol] + H+ [cytosol]

51. Galactitol transport via PEP:Pyr PTS
   galactitol [extracellular space] + Phosphoenolpyruvate [cytosol] -> Galactitol 1-phosphate [cytosol] + Pyruvate [cytosol]
   Genes: unknown genes and HMPREF1084_RS17955

52. galacturonate transport in via proton symport
   D-Galacturonate [cytosol] + H+ [cytosol] <-> D-Galacturonate [extracellular space] + H+ [extracellular space]

53. D-galactose transport via ABC system, EC 3.6.3.17
   ATP [cytosol] + D-Galactose [extracellular space] + H2O [cytosol] -> ADP [cytosol] + D-Galactose [cytosol] + H+ [cytosol] + phosphate [cytosol]
   Genes: (HMPREF1084_RS05715 or HMPREF1084_RS08520 or HMPREF1084_RS05720) and unknown genes

54. Galactose Transport (Uniport)
   D-Galactose [extracellular space] <-> D-Galactose [cytosol]

55. D-glucosamine transport via PEP:Pyr PTS
   D-Glucosamine [extracellular space] + Phosphoenolpyruvate [cytosol] -> D-Glucosamine 6-phosphate [cytosol] + Pyruvate [cytosol]
   Genes: HMPREF1084_RS17955 and unknown gene

56. D-glucose transport via ABC system, EC 3.6.3.17
   ATP [cytosol] + D-glucose [extracellular space] + H2O [cytosol] -> ADP [cytosol] + D-glucose [cytosol] + H+ [cytosol] + phosphate [cytosol]
   Genes: (HMPREF1084_RS06505 and (HMPREF1084_RS06510 or HMPREF1084_RS11170) and HMPREF1084_RS06515) or (HMPREF1084_RS14205 or HMPREF1084_RS00740)

57. D-glucose transport via PEP:Pyr PTS
   D-glucose [extracellular space] + Phosphoenolpyruvate [cytosol] -> D-Glucose 6-phosphate [cytosol] + Pyruvate [cytosol]
   Genes: (HMPREF1084_RS20570 and (HMPREF1084_RS20575 or HMPREF1084_RS20570) and HMPREF1084_RS20570) or (HMPREF1084_RS20570 and (HMPREF1084_RS20575 or HMPREF1084_RS20570) and HMPREF1084_RS17955 and unknown gene and HMPREF1084_RS20570) or ((HMPREF1084_RS18120 or HMPREF1084_RS12315) and (HMPREF1084_RS12315 or HMPREF1084_RS18120))

58. Transport of L-Glutamine  via Sodium Symport, Reversible
   L-glutamine [extracellular space] + Sodium [extracellular space] -> L-glutamine [cytosol] + Sodium [cytosol]
   Genes: HMPREF1084_RS01560

59. L-glutamate transport via proton symport, reversible
   L-glutamate [extracellular space] + H+ [extracellular space] <-> L-glutamate [cytosol] + H+ [cytosol]
   Genes: HMPREF1084_RS11335 or HMPREF1084_RS02280

60. Glycyl-L-asparagine transport via ABC system
   ATP [cytosol] + Glycyl-L-asparagine [extracellular space] + H2O [cytosol] -> ADP [cytosol] + Glycyl-L-asparagine [cytosol] + H+ [cytosol] + phosphate [cytosol]
   Genes: (HMPREF1084_RS00670 or HMPREF1084_RS03610 or HMPREF1084_RS16490 or HMPREF1084_RS03570 or HMPREF1084_RS20540) or (HMPREF1084_RS00660 or HMPREF1084_RS03560 or HMPREF1084_RS20530) or (HMPREF1084_RS00665 or HMPREF1084_RS20535 or HMPREF1084_RS03565 or HMPREF1084_RS16485 or HMPREF1084_RS03605) or HMPREF1084_RS16470 or (HMPREF1084_RS00650 or HMPREF1084_RS18665 or HMPREF1084_RS03575 or HMPREF1084_RS20520 or HMPREF1084_RS03600)

61. Glycyl-L-aspartate transport via ABC system
   ATP [cytosol] + Glycyl-L-aspartate [extracellular space] + H2O [cytosol] -> ADP [cytosol] + Glycyl-L-aspartate [cytosol] + H+ [cytosol] + phosphate [cytosol]
   Genes: (HMPREF1084_RS20540 or HMPREF1084_RS03570 or HMPREF1084_RS16490 or HMPREF1084_RS03610 or HMPREF1084_RS00670) or (HMPREF1084_RS00660 or HMPREF1084_RS03560 or HMPREF1084_RS20530) or (HMPREF1084_RS20535 or HMPREF1084_RS03605 or HMPREF1084_RS16485 or HMPREF1084_RS03565 or HMPREF1084_RS00665) or HMPREF1084_RS16470 or (HMPREF1084_RS03575 or HMPREF1084_RS00650 or HMPREF1084_RS18665 or HMPREF1084_RS20520 or HMPREF1084_RS03600)

62. Glycine betaine transport via ABC system
   ATP [cytosol] + glycine betaine [extracellular space] + H2O [cytosol] -> ADP [cytosol] + glycine betaine [cytosol] + H+ [cytosol] + phosphate [cytosol]
   Genes: HMPREF1084_RS00135 or HMPREF1084_RS00140

63. sn-Glycerol 3-phosphate transport via ABC system, EC 3.6.3.20
   ATP [cytosol] + Glycerol 3-phosphate [extracellular space] + H2O [cytosol] -> ADP [cytosol] + Glycerol 3-phosphate [cytosol] + H+ [cytosol] + phosphate [cytosol]
   Genes: (HMPREF1084_RS12450 or HMPREF1084_RS11165 or HMPREF1084_RS00240) or HMPREF1084_RS12455 or HMPREF1084_RS12460

64. Gly-Cys ABC transporter
   ATP [cytosol] + Gly-Cys [extracellular space] + H2O [cytosol] -> ADP [cytosol] + Gly-Cys [cytosol] + H+ [cytosol] + phosphate [cytosol]
   Genes: (HMPREF1084_RS03570 or HMPREF1084_RS20540 or HMPREF1084_RS00670 or HMPREF1084_RS03610 or HMPREF1084_RS16490) or (HMPREF1084_RS03560 or HMPREF1084_RS20530 or HMPREF1084_RS00660) or (HMPREF1084_RS00665 or HMPREF1084_RS20535 or HMPREF1084_RS16485 or HMPREF1084_RS03565 or HMPREF1084_RS03605) or HMPREF1084_RS16470 or (HMPREF1084_RS20520 or HMPREF1084_RS03575 or HMPREF1084_RS18665 or HMPREF1084_RS00650 or HMPREF1084_RS03600)

65. Glycerol Transport via Channel
   Glycerol [cytosol] <-> Glycerol [extracellular space]
   Genes: HMPREF1084_RS08090

66. Glycyl-L-glutamine transport via ABC system
   ATP [cytosol] + Glycyl-L-glutamine [extracellular space] + H2O [cytosol] -> ADP [cytosol] + Glycyl-L-glutamine [cytosol] + H+ [cytosol] + phosphate [cytosol]
   Genes: (HMPREF1084_RS03570 or HMPREF1084_RS20540 or HMPREF1084_RS00670 or HMPREF1084_RS03610 or HMPREF1084_RS16490) or (HMPREF1084_RS00660 or HMPREF1084_RS20530 or HMPREF1084_RS03560) or (HMPREF1084_RS20535 or HMPREF1084_RS03605 or HMPREF1084_RS03565 or HMPREF1084_RS16485 or HMPREF1084_RS00665) or HMPREF1084_RS16470 or (HMPREF1084_RS20520 or HMPREF1084_RS03575 or HMPREF1084_RS00650 or HMPREF1084_RS18665 or HMPREF1084_RS03600)

67. Glycyl-L-glutamate transport via ABC system
   ATP [cytosol] + Glycyl-L-glutamate [extracellular space] + H2O [cytosol] -> ADP [cytosol] + Glycyl-L-glutamate [cytosol] + H+ [cytosol] + phosphate [cytosol]
   Genes: (HMPREF1084_RS16490 or HMPREF1084_RS00670 or HMPREF1084_RS03610 or HMPREF1084_RS20540 or HMPREF1084_RS03570) or (HMPREF1084_RS03560 or HMPREF1084_RS20530 or HMPREF1084_RS00660) or (HMPREF1084_RS00665 or HMPREF1084_RS20535 or HMPREF1084_RS03565 or HMPREF1084_RS16485 or HMPREF1084_RS03605) or HMPREF1084_RS16470 or (HMPREF1084_RS03600 or HMPREF1084_RS18665 or HMPREF1084_RS00650 or HMPREF1084_RS03575 or HMPREF1084_RS20520)

68. Transport of Glycylleucine by the Apical Pept1 Amino Acid Transporters
   Glycylleucine [extracellular space] + H+ [extracellular space] -> Glycylleucine [cytosol] + H+ [cytosol]
   Genes: (HMPREF1084_RS16490 or HMPREF1084_RS00670 or HMPREF1084_RS03610 or HMPREF1084_RS20540 or HMPREF1084_RS03570) or (HMPREF1084_RS00660 or HMPREF1084_RS03560 or HMPREF1084_RS20530) or (HMPREF1084_RS03605 or HMPREF1084_RS16485 or HMPREF1084_RS03565 or HMPREF1084_RS20535 or HMPREF1084_RS00665) or HMPREF1084_RS16470 or (HMPREF1084_RS20520 or HMPREF1084_RS03575 or HMPREF1084_RS18665 or HMPREF1084_RS00650 or HMPREF1084_RS03600)

69. Glycyl-L-methionine transport via ABC system
   ATP [cytosol] + Glycyl-L-methionine [extracellular space] + H2O [cytosol] -> ADP [cytosol] + Glycyl-L-methionine [cytosol] + H+ [cytosol] + phosphate [cytosol]
   Genes: (HMPREF1084_RS20540 or HMPREF1084_RS03570 or HMPREF1084_RS16490 or HMPREF1084_RS03610 or HMPREF1084_RS00670) or (HMPREF1084_RS00660 or HMPREF1084_RS03560 or HMPREF1084_RS20530) or (HMPREF1084_RS20535 or HMPREF1084_RS16485 or HMPREF1084_RS03565 or HMPREF1084_RS03605 or HMPREF1084_RS00665) or HMPREF1084_RS16470 or (HMPREF1084_RS18665 or HMPREF1084_RS00650 or HMPREF1084_RS03575 or HMPREF1084_RS20520 or HMPREF1084_RS03600)

70. Glycyl-L-phenylalanine transport via ABC system
   ATP [cytosol] + Glycylphenylalanine [extracellular space] + H2O [cytosol] -> ADP [cytosol] + Glycylphenylalanine [cytosol] + H+ [cytosol] + phosphate [cytosol]
   Genes: (HMPREF1084_RS03610 or HMPREF1084_RS00670 or HMPREF1084_RS16490 or HMPREF1084_RS03570 or HMPREF1084_RS20540) or (HMPREF1084_RS03560 or HMPREF1084_RS20530 or HMPREF1084_RS00660) or (HMPREF1084_RS00665 or HMPREF1084_RS03605 or HMPREF1084_RS03565 or HMPREF1084_RS16485 or HMPREF1084_RS20535) or HMPREF1084_RS16470 or (HMPREF1084_RS03575 or HMPREF1084_RS00650 or HMPREF1084_RS18665 or HMPREF1084_RS20520 or HMPREF1084_RS03600)

71. Glycyl-L-proline transport via ABC system
   ATP [cytosol] + Glycylproline [extracellular space] + H2O [cytosol] -> ADP [cytosol] + Glycylproline [cytosol] + H+ [cytosol] + phosphate [cytosol]
   Genes: (HMPREF1084_RS03570 or HMPREF1084_RS20540 or HMPREF1084_RS00670 or HMPREF1084_RS03610 or HMPREF1084_RS16490) or (HMPREF1084_RS20530 or HMPREF1084_RS03560 or HMPREF1084_RS00660) or (HMPREF1084_RS00665 or HMPREF1084_RS20535 or HMPREF1084_RS16485 or HMPREF1084_RS03565 or HMPREF1084_RS03605) or HMPREF1084_RS16470 or (HMPREF1084_RS00650 or HMPREF1084_RS18665 or HMPREF1084_RS03575 or HMPREF1084_RS20520 or HMPREF1084_RS03600)

72. Glycyl-L-tyrosine transport via ABC system
   ATP [cytosol] + Glycyl-L-tyrosine [extracellular space] + H2O [cytosol] -> ADP [cytosol] + Glycyl-L-tyrosine [cytosol] + H+ [cytosol] + phosphate [cytosol]
   Genes: (HMPREF1084_RS20540 or HMPREF1084_RS03570 or HMPREF1084_RS16490 or HMPREF1084_RS03610 or HMPREF1084_RS00670) or (HMPREF1084_RS00660 or HMPREF1084_RS20530 or HMPREF1084_RS03560) or (HMPREF1084_RS03605 or HMPREF1084_RS16485 or HMPREF1084_RS03565 or HMPREF1084_RS20535 or HMPREF1084_RS00665) or HMPREF1084_RS16470 or (HMPREF1084_RS03600 or HMPREF1084_RS20520 or HMPREF1084_RS03575 or HMPREF1084_RS18665 or HMPREF1084_RS00650)

73. H2O Transport via Diffusion
   H2O [extracellular space] <-> H2O [cytosol]

74. hydrogen transport
   Hydrogen [cytosol] <-> Hydrogen [extracellular space]

75. Heme transport via ABC system, EC 3.6.3.41
   ATP [cytosol] + H2O [cytosol] + Protoheme [extracellular space] -> ADP [cytosol] + H+ [cytosol] + Protoheme [cytosol] + phosphate [cytosol]

76. hexanesulfonate transport via ABC system
   ATP [cytosol] + H2O [cytosol] + hexanesulfonate [extracellular space] -> ADP [cytosol] + H+ [cytosol] + hexanesulfonate [cytosol] + phosphate [cytosol]
   Genes: unknown gene and HMPREF1084_RS02240 and unknown gene